Phosphatidylcholine Biosynthesis PC(24:0/22:2(13Z,16Z)) (SMP0131331, PW132999)

Organism: Mus musculus
Category: Metabolite Pathway / Metabolic
Propagated by homology from PW015891

Summary:
Phosphatidylcholines (PC) are a class of phospholipids that incorporate a phosphocholine headgroup into a diacylglycerol backbone. They are the most abundant phospholipid in eukaryotic cell membranes and has both structural and signalling roles. In eukaryotes, there exist two phosphatidylcholine biosynthesis pathways: the Kennedy pathway and the methylation pathway. The Kennedy pathway begins with the direct phosphorylation of free choline into phosphocholine followed by conversion into CDP-choline and subsequently phosphatidylcholine. It is the major synthesis route in animals. The methylation pathway involves the 3 successive methylations of phosphatidylethanolamine to form phosphatidylcholine. The first reaction of the Kennedy pathway involves the cytosol-localized enzyme choline/ethanolamine kinase catalyzing the conversion of choline into phosphocholine. Second, choline-phosphate cytidylyltransferase, localized to the endoplasmic reticulum membrane, catalyzes the conversion of phosphocholine to CDP-choline. Last, choline/ethanolaminephosphotransferase catalyzes phosphatidylcholine biosynthesis from CDP-choline. It requires either magnesium or manganese ions as cofactors. A parallel Kennedy pathway forms phosphatidylethanolamine from ethanolamine - the only difference being a different enzyme, ethanolamine-phosphate cytidylyltransferase, catalyzing the second step. Phosphatidylethanolamine is also synthesized from phosphatidylserine in the mitochondrial membrane by phosphatidylserine decarboxylase. Phosphatidylethanolamine funnels into the methylation pathway in which phosphatidylethanolamine N-methyltransferase (PEMT) then catalyzes three sequential N-methylation steps to convert phosphatidylethanolamine to phosphatidylcholine. PEMT uses S-adenosyl-L-methionine as a methyl donor.

Proteins:
Ethanolamine-phosphate cytidylyltransferase (Pcyt2, Q922E4); Phosphatidylethanolamine N-methyltransferase (Pemt, Q61907); Phosphatidylethanolamine N-methyltransferase (Pemt, Q8R0I1); Choline-phosphate cytidylyltransferase; Choline/ethanolamine kinase; Choline/EthanolaminePhosphoTransferase

Genes in the diagram:
Chka, Cept1

Metabolites:
Adenosine diphosphate; Adenosine triphosphate; Carbon dioxide; CDP-Choline; CDP-ethanolamine; Choline; Cytidine monophosphate; Cytidine triphosphate; DG(24:0/22:2(13Z,16Z)/0:0); Ethanolamine; Hydrogen Ion; O-Phosphoethanolamine; PC(24:0/22:2(13Z,16Z)); PE(24:0/22:2(13Z,16Z)); PE-NMe(24:0/22:2(13Z,16Z)); PE-NMe2(24:0/22:2(13Z,16Z)); Phosphorylcholine; PS(24:0/22:2(13Z,16Z)); Pyrophosphate; S-Adenosylhomocysteine; S-Adenosylmethionine

Reactions among these elements:
1. Ethanolamine + Adenosine triphosphate => O-Phosphoethanolamine + Adenosine diphosphate + Hydrogen Ion; enzyme: Choline/ethanolamine kinase (Chka)
2. Cytidine triphosphate + O-Phosphoethanolamine => Pyrophosphate + CDP-ethanolamine; enzyme: Ethanolamine-phosphate cytidylyltransferase (Pcyt2)
3. CDP-ethanolamine + DG(24:0/22:2(13Z,16Z)/0:0) => Cytidine monophosphate + PE(24:0/22:2(13Z,16Z)); enzyme: Choline/ethanolaminephosphotransferase
4. S-Adenosylmethionine + PE(24:0/22:2(13Z,16Z)) => S-Adenosylhomocysteine + PE-NMe(24:0/22:2(13Z,16Z)); enzyme: Phosphatidylethanolamine N-methyltransferase
5. PE-NMe(24:0/22:2(13Z,16Z)) + S-Adenosylmethionine => PE-NMe2(24:0/22:2(13Z,16Z)) + S-Adenosylhomocysteine; enzyme: Phosphatidylethanolamine N-methyltransferase
6. S-Adenosylmethionine + PE-NMe2(24:0/22:2(13Z,16Z)) => S-Adenosylhomocysteine + PC(24:0/22:2(13Z,16Z)); enzyme: Phosphatidylethanolamine N-methyltransferase
7. Choline + Adenosine triphosphate => Phosphorylcholine + Adenosine diphosphate; enzyme: Choline/ethanolamine kinase (Chka)
8. Phosphorylcholine + Cytidine triphosphate + Hydrogen Ion => CDP-Choline + Pyrophosphate; enzyme: Choline-phosphate cytidylyltransferase (Pcyt1a)
9. CDP-Choline + DG(24:0/22:2(13Z,16Z)/0:0) => Cytidine monophosphate + Hydrogen Ion + PC(24:0/22:2(13Z,16Z)); enzyme: Choline/ethanolaminephosphotransferase
10. PS(24:0/22:2(13Z,16Z)) => PE(24:0/22:2(13Z,16Z)) + Carbon dioxide; enzyme: Phosphatidylserine decarboxylase

References:
PMID 8307580, PMID 7918629, PMID 9148929, PMID 15489334, PMID 21183079, PMID 9714798, PMID 10706593, PMID 19468303